A KEGG organism pathway
Organism: Marinobacter sp. Arc7-DN-1 (Prokaryotes > Bacteria > other Gammaproteobacteria > Marinobacter) (part 1 of 3)
Genes are placed on KEGG's reference pathway by orthology. The organism may not use every step.

Reaction sequence 1:
Step 1: Pyruvate <=> (S)-2-Acetolactate. (S)-2-Acetolactate + CO2 <=> 2 Pyruvate (R00226, EC 2.2.1.6). Catalysed by acetolactate synthase I/II/III large subunit: D0851_09685, D0851_16445, D0851_18375, D0851_18545; acetolactate synthase I/III small subunit: D0851_16450; acetolactate synthase II small subunit: D0851_18540.
Step 2: (S)-2-Acetolactate <=> 3-Hydroxy-3-methyl-2-oxobutanoic acid (R05071, EC 1.1.1.86). Catalysed by ketol-acid reductoisomerase: D0851_16455.
Step 3: 3-Hydroxy-3-methyl-2-oxobutanoic acid <=> (R)-2,3-Dihydroxy-3-methylbutanoate. (R)-2,3-Dihydroxy-3-methylbutanoate + NADP+ <=> 3-Hydroxy-3-methyl-2-oxobutanoic acid + NADPH + H+ (R04440, EC 1.1.1.86). Catalysed by ketol-acid reductoisomerase: D0851_16455.
* Alternative to steps 2-3: (S)-2-Acetolactate => (R)-2,3-Dihydroxy-3-methylbutanoate. (R)-2,3-Dihydroxy-3-methylbutanoate + NADP+ <=> (S)-2-Acetolactate + NADPH + H+ (R04439, EC 1.1.1.86). Catalysed by ketol-acid reductoisomerase: D0851_16455.
Step 4: (R)-2,3-Dihydroxy-3-methylbutanoate <=> 3-Methyl-2-oxobutanoic acid. (R)-2,3-Dihydroxy-3-methylbutanoate <=> 3-Methyl-2-oxobutanoic acid + H2O (R04441, EC 4.2.1.9). Catalysed by dihydroxy-acid dehydratase: ilvD (D0851_10805), D0851_17040.
Step 5: 3-Methyl-2-oxobutanoic acid <=> L-Valine. L-Valine + 2-Oxoglutarate <=> 3-Methyl-2-oxobutanoic acid + L-Glutamate (R01214, EC 2.6.1.42). Catalysed by branched-chain amino acid aminotransferase: D0851_15965.
Step 6: New starting compound: 2-Oxobutanoate <=> (S)-2-Aceto-2-hydroxybutanoate. Pyruvate + 2-Oxobutanoate <=> (S)-2-Aceto-2-hydroxybutanoate + CO2 (R08648, EC 2.2.1.6). Catalysed by acetolactate synthase I/II/III large subunit: D0851_09685, D0851_16445, D0851_18375, D0851_18545; acetolactate synthase I/III small subunit: D0851_16450; acetolactate synthase II small subunit: D0851_18540.
Step 7: (S)-2-Aceto-2-hydroxybutanoate <=> (R)-3-Hydroxy-3-methyl-2-oxopentanoate (R05069, EC 1.1.1.86). Catalysed by ketol-acid reductoisomerase: D0851_16455.
Step 8: (R)-3-Hydroxy-3-methyl-2-oxopentanoate <=> (R)-2,3-Dihydroxy-3-methylpentanoate. (R)-2,3-Dihydroxy-3-methylpentanoate + NADP+ <=> (R)-3-Hydroxy-3-methyl-2-oxopentanoate + NADPH + H+ (R05068, EC 1.1.1.86). Catalysed by ketol-acid reductoisomerase: D0851_16455.
Step 9: (R)-2,3-Dihydroxy-3-methylpentanoate <=> (S)-3-Methyl-2-oxopentanoic acid. (R)-2,3-Dihydroxy-3-methylpentanoate <=> (S)-3-Methyl-2-oxopentanoic acid + H2O (R05070, EC 4.2.1.9). Catalysed by dihydroxy-acid dehydratase: ilvD, D0851_17040.
Step 10: (S)-3-Methyl-2-oxopentanoic acid <=> L-Isoleucine. L-Isoleucine + 2-Oxoglutarate <=> (S)-3-Methyl-2-oxopentanoic acid + L-Glutamate (R02199, EC 2.6.1.42). Catalysed by branched-chain amino acid aminotransferase: D0851_15965.

Reaction sequence 2:
Step 1: 5-Phospho-alpha-D-ribose 1-diphosphate <=> 1-(5-Phospho-D-ribosyl)-ATP. 1-(5-Phospho-D-ribosyl)-ATP + Diphosphate <=> ATP + 5-Phospho-alpha-D-ribose 1-diphosphate (R01071, EC 2.4.2.17). Catalysed by ATP phosphoribosyltransferase: D0851_05735; ATP phosphoribosyltransferase regulatory subunit: D0851_06050.
Step 2: 1-(5-Phospho-D-ribosyl)-ATP <=> Phosphoribosyl-AMP. 1-(5-Phospho-D-ribosyl)-ATP + H2O <=> Phosphoribosyl-AMP + Diphosphate (R04035, EC 3.6.1.31). Catalysed by phosphoribosyl-ATP pyrophosphohydrolase: D0851_10010.
Step 3: Phosphoribosyl-AMP <=> 5-(5-Phospho-D-ribosylaminoformimino)-1-(5-phosphoribosyl)-imidazole-4-carboxamide. Phosphoribosyl-AMP + H2O <=> 5-(5-Phospho-D-ribosylaminoformimino)-1-(5-phosphoribosyl)-imidazole-4-carboxamide (R04037, EC 3.5.4.19). Catalysed by phosphoribosyl-AMP cyclohydrolase: D0851_10005.
Step 4: 5-(5-Phospho-D-ribosylaminoformimino)-1-(5-phosphoribosyl)-imidazole-4-carboxamide <=> N-(5'-Phospho-D-1'-ribulosylformimino)-5-amino-1-(5''-phospho-D-ribosyl)-4-imidazolecarboxamide (R04640, EC 5.3.1.16). Catalysed by phosphoribosylformimino-5-aminoimidazole carboxamide ribotide isomerase: hisA (D0851_09025).
Step 5: N-(5'-Phospho-D-1'-ribulosylformimino)-5-amino-1-(5''-phospho-D-ribosyl)-4-imidazolecarboxamide <=> D-erythro-1-(Imidazol-4-yl)glycerol 3-phosphate. N-(5'-Phospho-D-1'-ribulosylformimino)-5-amino-1-(5''-phospho-D-ribosyl)-4-imidazolecarboxamide + L-Glutamine <=> D-erythro-1-(Imidazol-4-yl)glycerol 3-phosphate + 1-(5'-Phosphoribosyl)-5-amino-4-imidazolecarboxamide + L-Glutamate (R04558, EC 4.3.2.10). Catalysed by imidazole glycerol-phosphate synthase subunit HisF: hisF (D0851_09020); imidazole glycerol-phosphate synthase subunit HisH: hisH (D0851_09030).
Step 6: D-erythro-1-(Imidazol-4-yl)glycerol 3-phosphate <=> 3-(Imidazol-4-yl)-2-oxopropyl phosphate. D-erythro-1-(Imidazol-4-yl)glycerol 3-phosphate <=> 3-(Imidazol-4-yl)-2-oxopropyl phosphate + H2O (R03457, EC 4.2.1.19). Catalysed by imidazoleglycerol-phosphate dehydratase: hisB (D0851_09035).
Step 7: 3-(Imidazol-4-yl)-2-oxopropyl phosphate <=> L-Histidinol phosphate. L-Histidinol phosphate + 2-Oxoglutarate <=> 3-(Imidazol-4-yl)-2-oxopropyl phosphate + L-Glutamate (R03243, EC 2.6.1.9). Catalysed by histidinol-phosphate aminotransferase: D0851_00255, D0851_05725.
Step 8: L-Histidinol phosphate <=> L-Histidinol. L-Histidinol phosphate + H2O <=> L-Histidinol + Orthophosphate (R03013, EC 3.1.3.15). Catalysed by histidinol-phosphatase: D0851_16100.
Step 9: L-Histidinol <=> L-Histidinal. L-Histidinol + NAD+ <=> L-Histidinal + NADH + H+ (R03012, EC 1.1.1.23). Catalysed by histidinol dehydrogenase: hisD (D0851_05730).
Step 10: L-Histidinal <=> L-Histidine. L-Histidinal + H2O + NAD+ <=> L-Histidine + NADH + H+ (R01163, EC 1.1.1.23). Catalysed by histidinol dehydrogenase: hisD.

Reaction sequence 3:
Step 1: L-Glutamate <=> L-Glutamyl-tRNA(Glu). tRNA(Glu) + L-Glutamate + ATP <=> L-Glutamyl-tRNA(Glu) + Diphosphate + AMP (R05578, EC 6.1.1.17). Catalysed by glutamyl-tRNA synthetase: D0851_04425.
Step 2: L-Glutamyl-tRNA(Glu) <=> (S)-4-Amino-5-oxopentanoate. L-Glutamyl-tRNA(Glu) + NADPH + H+ <=> (S)-4-Amino-5-oxopentanoate + tRNA(Glu) + NADP+ (R04109, EC 1.2.1.70). Catalysed by glutamyl-tRNA reductase: D0851_17310.
Step 3: (S)-4-Amino-5-oxopentanoate <=> 5-Aminolevulinate. 5-Aminolevulinate <=> (S)-4-Amino-5-oxopentanoate (R02272, EC 5.4.3.8). Catalysed by glutamate-1-semialdehyde 2,1-aminomutase: hemL (D0851_15450).
Step 4: 5-Aminolevulinate <=> Porphobilinogen. 2 5-Aminolevulinate <=> Porphobilinogen + 2 H2O (R00036, EC 4.2.1.24). Catalysed by porphobilinogen synthase: D0851_10675.
Step 5: Porphobilinogen <=> Hydroxymethylbilane. 4 Porphobilinogen + H2O <=> Hydroxymethylbilane + 4 Ammonia (R00084, EC 2.5.1.61). Catalysed by hydroxymethylbilane synthase: D0851_14880.
Step 6: Hydroxymethylbilane <=> Uroporphyrinogen III. Hydroxymethylbilane <=> Uroporphyrinogen III + H2O (R03165, EC 4.2.1.75). Catalysed by uroporphyrinogen-III synthase: D0851_14875.
Step 7: Uroporphyrinogen III <=> Coproporphyrinogen III. Uroporphyrinogen III <=> Coproporphyrinogen III + 4 CO2 (R03197, EC 4.1.1.37). Catalysed by uroporphyrinogen decarboxylase: D0851_16215.
Step 8: Coproporphyrinogen III <=> Protoporphyrinogen IX. Coproporphyrinogen III + Oxygen <=> Protoporphyrinogen IX + 2 CO2 + 2 H2O (R03220, EC 1.3.3.3). Catalysed by coproporphyrinogen III oxidase: D0851_12315. Alternatively: Coproporphyrinogen III + 2 S-Adenosyl-L-methionine <=> Protoporphyrinogen IX + 2 CO2 + 2 L-Methionine + 2 5'-Deoxyadenosine (R06895, EC 1.3.98.3). Catalysed by oxygen-independent coproporphyrinogen III oxidase: hemN (D0851_08255), hemN (D0851_08370).
Step 9: Protoporphyrinogen IX => Protoporphyrin. Protoporphyrinogen IX + 3 Acceptor <=> Protoporphyrin + 3 Reduced acceptor (R12605, EC 1.3.99.-). Catalysed by protoporphyrinogen IX oxidase: hemJ (D0851_15465).
Step 10: Protoporphyrin <=> Heme. Protoporphyrin + Fe2+ <=> Heme + 2 H+ (R00310, EC 4.98.1.1). Catalysed by protoporphyrin/coproporphyrin ferrochelatase: D0851_02420.

Reaction sequence 4:
Step 1: Chorismate <=> 4-Hydroxybenzoate. 4-Hydroxybenzoate + Pyruvate <=> Chorismate (R01302, EC 4.1.3.40). Catalysed by chorismate lyase: D0851_10760.
Step 2: 4-Hydroxybenzoate + all-trans-Polyprenyl diphosphate <=> 4-Hydroxy-3-polyprenylbenzoate. all-trans-Polyprenyl diphosphate + 4-Hydroxybenzoate <=> 4-Hydroxy-3-polyprenylbenzoate + Diphosphate (R05000, EC 2.5.1.39). Catalysed by 4-hydroxybenzoate polyprenyltransferase: D0851_10765.
Step 3: 4-Hydroxy-3-polyprenylbenzoate <=> 2-Polyprenylphenol. 2-Polyprenylphenol + CO2 <=> 4-Hydroxy-3-polyprenylbenzoate (R04985, EC 4.1.1.98). Catalysed by 4-hydroxy-3-polyprenylbenzoate decarboxylase: D0851_14855; flavin prenyltransferase: D0851_17145.
Step 4: 2-Polyprenylphenol <=> 2-Polyprenyl-6-hydroxyphenol. 2-Polyprenylphenol + NADPH + H+ + Oxygen <=> 2-Polyprenyl-6-hydroxyphenol + NADP+ + H2O (R08768, EC 1.14.13.240). Catalysed by 2-polyprenylphenol 6-hydroxylase: D0851_10040.
Step 5: 2-Polyprenyl-6-hydroxyphenol <=> 2-Polyprenyl-6-methoxyphenol. 2-Polyprenyl-6-hydroxyphenol + S-Adenosyl-L-methionine <=> 2-Polyprenyl-6-methoxyphenol + S-Adenosyl-L-homocysteine (R08769, EC 2.1.1.222). Catalysed by 2-polyprenyl-6-hydroxyphenyl methylase / 3-demethylubiquinone-9 3-methyltransferase: ubiG (D0851_19535).
Step 6: 2-Polyprenyl-6-methoxyphenol <=> 2-Methoxy-6-all-trans-polyprenyl-1,4-benzoquinol. 2-Polyprenyl-6-methoxyphenol + Oxygen <=> 2-Methoxy-6-all-trans-polyprenyl-1,4-benzoquinol + H2O (R12658, EC 1.14.13.-). Catalysed by 2-octaprenyl-6-methoxyphenol hydroxylase: D0851_10045.
Step 7: 2-Methoxy-6-all-trans-polyprenyl-1,4-benzoquinol <=> 5-Methoxy-2-methyl-3-(all-trans-polyprenyl)benzene-1,4-diol. S-Adenosyl-L-methionine + 2-Methoxy-6-all-trans-polyprenyl-1,4-benzoquinol <=> S-Adenosyl-L-homocysteine + 5-Methoxy-2-methyl-3-(all-trans-polyprenyl)benzene-1,4-diol (R09737, EC 2.1.1.201). Catalysed by demethylmenaquinone methyltransferase / 2-methoxy-6-polyprenyl-1,4-benzoquinol methylase: ubiE (D0851_09990).
Step 8: 5-Methoxy-2-methyl-3-(all-trans-polyprenyl)benzene-1,4-diol <=> 3-Demethylubiquinol. 5-Methoxy-2-methyl-3-(all-trans-polyprenyl)benzene-1,4-diol + Reduced acceptor + Oxygen <=> 3-Demethylubiquinol + Acceptor + H2O (R12067, EC 1.14.99.60). Catalysed by 3-demethoxyubiquinol 3-hydroxylase: D0851_10905.
Step 9: 3-Demethylubiquinol <=> Ubiquinol. S-Adenosyl-L-methionine + 3-Demethylubiquinol <=> S-Adenosyl-L-homocysteine + Ubiquinol (R12657, EC 2.1.1.64). Catalysed by 2-polyprenyl-6-hydroxyphenyl methylase / 3-demethylubiquinone-9 3-methyltransferase: ubiG.

Reaction sequence 5:
Step 1: L-Glutamyl-tRNA(Glu) <=> (S)-4-Amino-5-oxopentanoate. Reaction R04109 (D0851_17310), as in step 2 of reaction sequence 3.
Step 2: (S)-4-Amino-5-oxopentanoate <=> 5-Aminolevulinate. Reaction R02272 (hemL), as in step 3 of reaction sequence 3.
Step 3: 5-Aminolevulinate <=> Porphobilinogen. Reaction R00036 (D0851_10675), as in step 4 of reaction sequence 3.
Step 4: Porphobilinogen <=> Hydroxymethylbilane. Reaction R00084 (D0851_14880), as in step 5 of reaction sequence 3.
Step 5: Hydroxymethylbilane <=> Uroporphyrinogen III. Reaction R03165 (D0851_14875), as in step 6 of reaction sequence 3.
Step 6: Uroporphyrinogen III <=> Precorrin 2. 2 S-Adenosyl-L-methionine + Uroporphyrinogen III <=> 2 S-Adenosyl-L-homocysteine + Precorrin 2 (R03194, EC 2.1.1.107). Catalysed by uroporphyrin-III C-methyltransferase / precorrin-2 dehydrogenase / sirohydrochlorin ferrochelatase: cobA (D0851_08725); uroporphyrin-III C-methyltransferase: cobA (D0851_02580); uroporphyrin-III C-methyltransferase: D0851_14870.
Step 7: Precorrin 2 <=> Sirohydrochlorin. Precorrin 2 + NAD+ <=> Sirohydrochlorin + NADH + H+ (R03947, EC 1.3.1.76). Catalysed by uroporphyrin-III C-methyltransferase / precorrin-2 dehydrogenase / sirohydrochlorin ferrochelatase: cobA.
Step 8: Sirohydrochlorin <=> Siroheme. Siroheme + 2 H+ <=> Fe2+ + Sirohydrochlorin (R02864, EC 4.99.1.4). Catalysed by uroporphyrin-III C-methyltransferase / precorrin-2 dehydrogenase / sirohydrochlorin ferrochelatase: cobA.

Reaction sequence 6:
Step 1: Chorismate <=> 4-Hydroxybenzoate. Reaction R01302 (D0851_10760), as in step 1 of reaction sequence 4.
Step 2: 4-Hydroxybenzoate + all-trans-Polyprenyl diphosphate <=> 4-Hydroxy-3-polyprenylbenzoate. Reaction R05000 (D0851_10765), as in step 2 of reaction sequence 4.
Step 3: 4-Hydroxy-3-polyprenylbenzoate <=> 2-Polyprenylphenol. Reaction R04985 (D0851_14855, D0851_17145), as in step 3 of reaction sequence 4.
Step 4: 2-Polyprenylphenol <=> 2-Polyprenyl-6-hydroxyphenol. 2-Polyprenylphenol + Prephenate + Acceptor <=> 2-Polyprenyl-6-hydroxyphenol + Phenylpyruvate + CO2 + Reduced acceptor (R13439, EC 1.97.1.15). Catalysed by 2-(all-trans-polyprenyl)phenol 6-hydroxylase (prephenate) UbiU: D0851_08350; 2-(all-trans-polyprenyl)phenol 6-hydroxylase (prephenate) UbiV: D0851_08345.
Step 5: 2-Polyprenyl-6-hydroxyphenol <=> 2-Polyprenyl-6-methoxyphenol. Reaction R08769 (ubiG), as in step 5 of reaction sequence 4.
Step 6: 2-Polyprenyl-6-methoxyphenol <=> 2-Methoxy-6-all-trans-polyprenyl-1,4-benzoquinol. 2-Polyprenyl-6-methoxyphenol + Prephenate + Acceptor <=> 2-Methoxy-6-all-trans-polyprenyl-1,4-benzoquinol + Phenylpyruvate + CO2 + Reduced acceptor (R13440, EC 1.97.1.15). Catalysed by 2-(all-trans-polyprenyl)phenol 6-hydroxylase (prephenate) UbiU: D0851_08350; 2-(all-trans-polyprenyl)phenol 6-hydroxylase (prephenate) UbiV: D0851_08345.
Step 7: 2-Methoxy-6-all-trans-polyprenyl-1,4-benzoquinol <=> 5-Methoxy-2-methyl-3-(all-trans-polyprenyl)benzene-1,4-diol. Reaction R09737 (ubiE), as in step 7 of reaction sequence 4.
Step 8: 5-Methoxy-2-methyl-3-(all-trans-polyprenyl)benzene-1,4-diol <=> 3-Demethylubiquinol. 5-Methoxy-2-methyl-3-(all-trans-polyprenyl)benzene-1,4-diol + Prephenate + Acceptor <=> 3-Demethylubiquinol + Phenylpyruvate + CO2 + Reduced acceptor (R13441, EC 1.97.1.15). Catalysed by 2-(all-trans-polyprenyl)phenol 6-hydroxylase (prephenate) UbiU: D0851_08350; 2-(all-trans-polyprenyl)phenol 6-hydroxylase (prephenate) UbiV: D0851_08345.
Step 9: 3-Demethylubiquinol <=> Ubiquinol. Reaction R12657 (ubiG), as in step 9 of reaction sequence 4.

Reaction sequence 7:
Step 1: Phosphoenolpyruvate + D-Erythrose 4-phosphate <=> 2-Dehydro-3-deoxy-D-arabino-heptonate 7-phosphate. Phosphoenolpyruvate + D-Erythrose 4-phosphate + H2O <=> 2-Dehydro-3-deoxy-D-arabino-heptonate 7-phosphate + Orthophosphate (R01826, EC 2.5.1.54). Catalysed by 3-deoxy-7-phosphoheptulonate synthase: D0851_02575, D0851_10300; 3-deoxy-7-phosphoheptulonate synthase: D0851_04470.
Step 2: 2-Dehydro-3-deoxy-D-arabino-heptonate 7-phosphate <=> 3-Dehydroquinate. 2-Dehydro-3-deoxy-D-arabino-heptonate 7-phosphate <=> 3-Dehydroquinate + Orthophosphate (R03083, EC 4.2.3.4). Catalysed by 3-dehydroquinate synthase: D0851_16195.
Step 3: 3-Dehydroquinate <=> 3-Dehydroshikimate. 3-Dehydroquinate <=> 3-Dehydroshikimate + H2O (R03084, EC 4.2.1.10). Catalysed by 3-dehydroquinate dehydratase II: aroQ (D0851_10120).
Step 4: 3-Dehydroshikimate <=> Shikimate. Shikimate + NADP+ <=> 3-Dehydroshikimate + NADPH + H+ (R02413, EC 1.1.1.25). Catalysed by shikimate dehydrogenase: D0851_12310.
Step 5: Shikimate <=> Shikimate 3-phosphate. ATP + Shikimate <=> ADP + Shikimate 3-phosphate (R02412, EC 2.7.1.71). Catalysed by shikimate kinase: D0851_06785, aroK (D0851_16190).
Step 6: Shikimate 3-phosphate <=> 5-O-(1-Carboxyvinyl)-3-phosphoshikimate. Phosphoenolpyruvate + Shikimate 3-phosphate <=> Orthophosphate + 5-O-(1-Carboxyvinyl)-3-phosphoshikimate (R03460, EC 2.5.1.19). Catalysed by cyclohexadieny/prephenate dehydrogenase / 3-phosphoshikimate 1-carboxyvinyltransferase: D0851_00260.
Step 7: 5-O-(1-Carboxyvinyl)-3-phosphoshikimate <=> Chorismate. 5-O-(1-Carboxyvinyl)-3-phosphoshikimate <=> Chorismate + Orthophosphate (R01714, EC 4.2.3.5). Catalysed by chorismate synthase: D0851_02690.

Reaction sequence 8:
Step 1: Chorismate <=> Anthranilate. Chorismate + Ammonia <=> Anthranilate + Pyruvate + H2O (R00985, EC 4.1.3.27). Catalysed by anthranilate synthase component I: D0851_10450; anthranilate synthase component II: D0851_10455. Alternatively: Chorismate + L-Glutamine <=> Anthranilate + Pyruvate + L-Glutamate (R00986, EC 4.1.3.27). Catalysed by anthranilate synthase component I: D0851_10450; anthranilate synthase component II: D0851_10455.
Step 2: Anthranilate <=> N-(5-Phospho-D-ribosyl)anthranilate. N-(5-Phospho-D-ribosyl)anthranilate + Diphosphate <=> Anthranilate + 5-Phospho-alpha-D-ribose 1-diphosphate (R01073, EC 2.4.2.18). Catalysed by anthranilate phosphoribosyltransferase: trpD (D0851_10460).
Step 3: N-(5-Phospho-D-ribosyl)anthranilate <=> 1-(2-Carboxyphenylamino)-1-deoxy-D-ribulose 5-phosphate (R03509, EC 5.3.1.24). Catalysed by phosphoribosylanthranilate isomerase: D0851_02645.
Step 4: 1-(2-Carboxyphenylamino)-1-deoxy-D-ribulose 5-phosphate <=> Indoleglycerol phosphate. 1-(2-Carboxyphenylamino)-1-deoxy-D-ribulose 5-phosphate <=> Indoleglycerol phosphate + CO2 + H2O (R03508, EC 4.1.1.48). Catalysed by indole-3-glycerol phosphate synthase: trpC (D0851_10465).
Step 5: Indoleglycerol phosphate <=> L-Tryptophan. L-Serine + Indoleglycerol phosphate <=> L-Tryptophan + D-Glyceraldehyde 3-phosphate + H2O (R02722, EC 4.2.1.20). Catalysed by tryptophan synthase alpha chain: D0851_02635; tryptophan synthase beta chain: trpB (D0851_02640); tryptophan synthase beta chain: D0851_08015.

Reaction sequence 9:
Step 1: L-Aspartate <=> 4-Phospho-L-aspartate. ATP + L-Aspartate <=> ADP + 4-Phospho-L-aspartate (R00480, EC 2.7.2.4). Catalysed by aspartate kinase: D0851_11650, D0851_20025.
Step 2: 4-Phospho-L-aspartate <=> L-Aspartate 4-semialdehyde. L-Aspartate 4-semialdehyde + Orthophosphate + NADP+ <=> 4-Phospho-L-aspartate + NADPH + H+ (R02291, EC 1.2.1.11). Catalysed by aspartate-semialdehyde dehydrogenase: asd (D0851_02660).
Step 3: L-Aspartate 4-semialdehyde <=> L-Homoserine. L-Homoserine + NAD+ <=> L-Aspartate 4-semialdehyde + NADH + H+ (R01773, EC 1.1.1.3). Catalysed by homoserine dehydrogenase: D0851_17585. Alternatively: L-Homoserine + NADP+ <=> L-Aspartate 4-semialdehyde + NADPH + H+ (R01775, EC 1.1.1.3). Catalysed by homoserine dehydrogenase: D0851_17585.
Step 4: L-Homoserine <=> O-Phospho-L-homoserine. ATP + L-Homoserine <=> ADP + O-Phospho-L-homoserine (R01771, EC 2.7.1.39). Catalysed by phosphoserine / homoserine phosphotransferase: thrH (D0851_02755).
Step 5: O-Phospho-L-homoserine <=> L-Threonine. O-Phospho-L-homoserine + H2O <=> L-Threonine + Orthophosphate (R01466, EC 4.2.3.1). Catalysed by threonine synthase: D0851_17590.

Reaction sequence 10:
Step 1: 3-Methyl-2-oxobutanoic acid + Acetyl-CoA <=> alpha-Isopropylmalate. alpha-Isopropylmalate + CoA <=> Acetyl-CoA + 3-Methyl-2-oxobutanoic acid + H2O (R01213, EC 2.3.3.13). Catalysed by 2-isopropylmalate synthase: leuA (D0851_03565), D0851_16505.
Step 2: alpha-Isopropylmalate <=> (2R,3S)-3-Isopropylmalate. alpha-Isopropylmalate <=> 2-Isopropylmaleate + H2O (R03968, EC 4.2.1.33). Catalysed by 3-isopropylmalate/(R)-2-methylmalate dehydratase large subunit: leuC (D0851_02675); 3-isopropylmalate/(R)-2-methylmalate dehydratase small subunit: leuD (D0851_02670). Then: (2R,3S)-3-Isopropylmalate <=> 2-Isopropylmaleate + H2O (R04001, EC 4.2.1.33). Catalysed by 3-isopropylmalate/(R)-2-methylmalate dehydratase large subunit: leuC; 3-isopropylmalate/(R)-2-methylmalate dehydratase small subunit: leuD.
Step 3: (2R,3S)-3-Isopropylmalate => 4-Methyl-2-oxopentanoate. (2R,3S)-3-Isopropylmalate + NAD+ <=> (2S)-2-Isopropyl-3-oxosuccinate + NADH + H+ (R04426, EC 1.1.1.85). Catalysed by 3-isopropylmalate dehydrogenase: leuB (D0851_02665). Then: 4-Methyl-2-oxopentanoate + CO2 <=> (2S)-2-Isopropyl-3-oxosuccinate (R01652). Non-enzymatic.

Reaction sequence 11:
Step 1: L-Serine <=> O-Acetyl-L-serine. L-Serine + Acetyl-CoA <=> O-Acetyl-L-serine + CoA (R00586, EC 2.3.1.30). Catalysed by serine O-acetyltransferase: cysE (D0851_00775).
Step 2: O-Acetyl-L-serine + Hydrogen sulfide <=> L-Cysteine. O-Acetyl-L-serine + Hydrogen sulfide <=> L-Cysteine + Acetate (R00897, EC 2.5.1.47). Catalysed by cysteine synthase: cysK (D0851_11255), D0851_11800.

Reaction sequence 12 (genes listed for only part of it):
Step 1: GTP <=> 2,5-Diamino-6-(5-phospho-D-ribosylamino)pyrimidin-4(3H)-one. GTP + 4 H2O <=> Formate + 2,5-Diamino-6-(5-phospho-D-ribosylamino)pyrimidin-4(3H)-one + 2 Orthophosphate (R00425, EC 3.5.4.25). Catalysed by GTP cyclohydrolase II: ribA (D0851_16705); 3,4-dihydroxy 2-butanone 4-phosphate synthase / GTP cyclohydrolase II: ribB (D0851_16250).
Step 2: 2,5-Diamino-6-(5-phospho-D-ribosylamino)pyrimidin-4(3H)-one <=> 5-Amino-6-(5'-phosphoribosylamino)uracil. 2,5-Diamino-6-(5-phospho-D-ribosylamino)pyrimidin-4(3H)-one + H2O <=> 5-Amino-6-(5'-phosphoribosylamino)uracil + Ammonia (R03459, EC 3.5.4.26). Catalysed by diaminohydroxyphosphoribosylaminopyrimidine deaminase / 5-amino-6-(5-phosphoribosylamino)uracil reductase: ribD (D0851_16245).
Step 3: 5-Amino-6-(5'-phosphoribosylamino)uracil <=> 5-Amino-6-(5'-phospho-D-ribitylamino)uracil. 5-Amino-6-(5'-phospho-D-ribitylamino)uracil + NADP+ <=> 5-Amino-6-(5'-phosphoribosylamino)uracil + NADPH + H+ (R03458, EC 1.1.1.193). Catalysed by diaminohydroxyphosphoribosylaminopyrimidine deaminase / 5-amino-6-(5-phosphoribosylamino)uracil reductase: ribD.
Step 4: 5-Amino-6-(5'-phospho-D-ribitylamino)uracil <=> 5-Amino-6-(1-D-ribitylamino)uracil. Reaction R07280. No gene is listed for this step.
Step 5: New starting compound: D-Ribulose 5-phosphate <=> L-3,4-Dihydroxybutan-2-one 4-phosphate. D-Ribulose 5-phosphate <=> L-3,4-Dihydroxybutan-2-one 4-phosphate + Formate (R07281, EC 4.1.99.12). Catalysed by 3,4-dihydroxy 2-butanone 4-phosphate synthase / GTP cyclohydrolase II: ribB.
Step 6: 5-Amino-6-(1-D-ribitylamino)uracil + L-3,4-Dihydroxybutan-2-one 4-phosphate <=> 6,7-Dimethyl-8-(D-ribityl)lumazine. 5-Amino-6-(1-D-ribitylamino)uracil + L-3,4-Dihydroxybutan-2-one 4-phosphate <=> 6,7-Dimethyl-8-(D-ribityl)lumazine + 2 H2O + Orthophosphate (R04457, EC 2.5.1.78). Catalysed by 6,7-dimethyl-8-ribityllumazine synthase: D0851_16255.
Step 7: 6,7-Dimethyl-8-(D-ribityl)lumazine <=> Riboflavin. 2 6,7-Dimethyl-8-(D-ribityl)lumazine <=> Riboflavin + 5-Amino-6-(1-D-ribitylamino)uracil (R00066, EC 2.5.1.9). Catalysed by riboflavin synthase: D0851_04565.
Step 8: Riboflavin <=> FMN. ATP + Riboflavin <=> ADP + FMN (R00549, EC 2.7.1.26). Catalysed by riboflavin kinase / FMN adenylyltransferase: D0851_16340.
Step 9: FMN <=> FAD. ATP + FMN <=> Diphosphate + FAD (R00161, EC 2.7.7.2). Catalysed by riboflavin kinase / FMN adenylyltransferase: D0851_16340.

Reaction sequence 13 (genes listed for only part of it):
Step 1: D-Glyceraldehyde 3-phosphate + Pyruvate <=> 1-Deoxy-D-xylulose 5-phosphate. Pyruvate + D-Glyceraldehyde 3-phosphate <=> 1-Deoxy-D-xylulose 5-phosphate + CO2 (R05636, EC 2.2.1.7). Catalysed by 1-deoxy-D-xylulose-5-phosphate synthase: D0851_16710.
Step 2: 1-Deoxy-D-xylulose 5-phosphate <=> 2-C-Methyl-D-erythritol 4-phosphate. 2-C-Methyl-D-erythritol 4-phosphate + NADP+ <=> 1-Deoxy-D-xylulose 5-phosphate + NADPH + H+ (R05688, EC 1.1.1.267). Catalysed by 1-deoxy-D-xylulose-5-phosphate reductoisomerase: D0851_19275.
Step 3: 2-C-Methyl-D-erythritol 4-phosphate <=> 4-(Cytidine 5'-diphospho)-2-C-methyl-D-erythritol. 2-C-Methyl-D-erythritol 4-phosphate + CTP <=> 4-(Cytidine 5'-diphospho)-2-C-methyl-D-erythritol + Diphosphate (R05633, EC 2.7.7.60). Catalysed by 2-C-methyl-D-erythritol 4-phosphate cytidylyltransferase: D0851_19815.
Step 4: 4-(Cytidine 5'-diphospho)-2-C-methyl-D-erythritol <=> 2-Phospho-4-(cytidine 5'-diphospho)-2-C-methyl-D-erythritol. 4-(Cytidine 5'-diphospho)-2-C-methyl-D-erythritol + ATP <=> 2-Phospho-4-(cytidine 5'-diphospho)-2-C-methyl-D-erythritol + ADP (R05634, EC 2.7.1.148). Catalysed by 4-diphosphocytidyl-2-C-methyl-D-erythritol kinase: D0851_17295.
Step 5: 2-Phospho-4-(cytidine 5'-diphospho)-2-C-methyl-D-erythritol <=> 2-C-Methyl-D-erythritol 2,4-cyclodiphosphate. 2-Phospho-4-(cytidine 5'-diphospho)-2-C-methyl-D-erythritol <=> 2-C-Methyl-D-erythritol 2,4-cyclodiphosphate + CMP (R05637, EC 4.6.1.12). Catalysed by 2-C-methyl-D-erythritol 2,4-cyclodiphosphate synthase: D0851_19820.
Step 6: 2-C-Methyl-D-erythritol 2,4-cyclodiphosphate <=> 1-Hydroxy-2-methyl-2-butenyl 4-diphosphate. 2-C-Methyl-D-erythritol 2,4-cyclodiphosphate + 2 Reduced ferredoxin <=> 1-Hydroxy-2-methyl-2-butenyl 4-diphosphate + H2O + 2 Oxidized ferredoxin (R08689, EC 1.17.7.1). Catalysed by (E)-4-hydroxy-3-methylbut-2-enyl-diphosphate synthase: D0851_00810. Alternatively: 1-Hydroxy-2-methyl-2-butenyl 4-diphosphate + H2O + Oxidized flavodoxin <=> 2-C-Methyl-D-erythritol 2,4-cyclodiphosphate + Reduced flavodoxin (R10859, EC 1.17.7.3). Catalysed by (E)-4-hydroxy-3-methylbut-2-enyl-diphosphate synthase: D0851_00810.
Step 7: 1-Hydroxy-2-methyl-2-butenyl 4-diphosphate <=> Isopentenyl diphosphate. 1-Hydroxy-2-methyl-2-butenyl 4-diphosphate + 2 Reduced ferredoxin + 2 H+ <=> Isopentenyl diphosphate + 2 Oxidized ferredoxin + H2O (R05884, EC 1.17.7.4). Catalysed by 4-hydroxy-3-methylbut-2-en-1-yl diphosphate reductase: D0851_16360.
Step 8: Isopentenyl diphosphate <=> Dimethylallyl diphosphate. Reaction R01123. No gene is listed for this step.

Reaction sequence 14 (genes listed for only part of it):
Step 1: L-Aspartate <=> 4-Phospho-L-aspartate. Reaction R00480 (D0851_11650, D0851_20025), as in step 1 of reaction sequence 9.
Step 2: 4-Phospho-L-aspartate <=> L-Aspartate 4-semialdehyde. Reaction R02291 (asd), as in step 2 of reaction sequence 9.
Step 3: L-Aspartate 4-semialdehyde <=> (2S,4S)-4-Hydroxy-2,3,4,5-tetrahydrodipicolinate. L-Aspartate 4-semialdehyde + Pyruvate <=> (2S,4S)-4-Hydroxy-2,3,4,5-tetrahydrodipicolinate + H2O (R10147, EC 4.3.3.7). Catalysed by 4-hydroxy-tetrahydrodipicolinate synthase: D0851_03360.
Step 4: (2S,4S)-4-Hydroxy-2,3,4,5-tetrahydrodipicolinate <=> 2,3,4,5-Tetrahydrodipicolinate. 2,3,4,5-Tetrahydrodipicolinate + NAD+ + H2O <=> (2S,4S)-4-Hydroxy-2,3,4,5-tetrahydrodipicolinate + NADH + H+ (R04198, EC 1.17.1.8). Catalysed by 4-hydroxy-tetrahydrodipicolinate reductase: D0851_09400. Alternatively: 2,3,4,5-Tetrahydrodipicolinate + NADP+ + H2O <=> (2S,4S)-4-Hydroxy-2,3,4,5-tetrahydrodipicolinate + NADPH + H+ (R04199, EC 1.17.1.8). Catalysed by 4-hydroxy-tetrahydrodipicolinate reductase: D0851_09400.
Step 5: 2,3,4,5-Tetrahydrodipicolinate <=> LL-2,6-Diaminoheptanedioate. Reaction R07613. No gene is listed for this step.

The pathway described above: Biosynthesis of secondary metabolites - Marinobacter sp. Arc7-DN-1
KEGG pathway mara01110
Class: Pathway map
